One subsystem of Desulfovibrio_desulfuricans_G20_SEED_model (yw595/SEED), a genome-scale metabolic model of Desulfovibrio desulfuricans: 33 reactions and 11 genes.

1. (3R)-3-Hydroxydecanoyl-[acyl-carrier-protein]:NADP+ oxidoreductase, EC 1.1.1.100
   NADP + (R)-3-Hydroxydecanoyl-[acyl-carrier protein] <-> NADPH + H+ + 3-oxodecanoyl-acp  (cytosol)
   Genes: peg.2787

2. (3R)-3-Hydroxybutanoyl-[acyl-carrier-protein] hydro-lyase, EC 2.3.1.85
   (R)-3-Hydroxydecanoyl-[acyl-carrier protein] <-> H2O + (2E)-Decenoyl-[acp]  (cytosol)
   Genes: peg.1747

3. Decanoyl-[acyl-carrier protein]:malonyl-CoA, EC 1.3.1.9
   NADH + H+ + (2E)-Decenoyl-[acp] -> NAD + Decanoyl-ACP  (cytosol)
   Genes: peg.25

4. Decanoyl-[acyl-carrier protein]:malonyl-[acyl-carrier-protein], EC 2.3.1.41
   H+ + Decanoyl-ACP + Malonyl-acyl-carrierprotein- -> CO2 + 3-oxododecanoyl-acp + ACP  (cytosol)
   Genes: peg.2786 and peg.2789

5. (3R)-3-Hydroxydodecanoyl-[acyl-carrier-protein]:NADP+ oxidoreductase, EC 1.1.1.100
   NADP + D-3-Hydroxydodecanoyl-[acp] <-> NADPH + H+ + 3-oxododecanoyl-acp  (cytosol)
   Genes: peg.2787

6. CoA:apo-[acyl-carrier-protein] pantetheinephosphotransferase, EC 2.7.8.-, 2.7.8.7
   CoA + apo-ACP <-> Adenosine 3-5-bisphosphate + ACP  (cytosol)
   Genes: peg.2327

7. acetyl-CoA:[acyl-carrier-protein] S-acetyltransferase, EC 2.3.1.180
   Acetyl-CoA + ACP <-> CoA + Acetyl-ACP  (cytosol)
   Genes: peg.2786 and peg.2789

8. Acyl-[acyl-carrier-protein]:malonyl-[acyl-carrier-protein], EC 2.3.1.41
   H+ + Malonyl-acyl-carrierprotein- + Acetyl-ACP -> CO2 + Acetoacetyl-ACP + ACP  (cytosol)
   Genes: peg.2786 and peg.2789

9. (3R)-3-Hydroxybutanoyl-[acyl-carrier protein]:NADP+ oxidoreductase, EC 1.1.1.100
   NADP + (R)-3-Hydroxybutanoyl-[acyl-carrier protein] <-> NADPH + H+ + Acetoacetyl-ACP  (cytosol)
   Genes: peg.2787

10. malonyl-ACP:[acyl-carrier-protein] transferase, EC 2.3.1.39
   Malonyl-CoA + ACP <-> CoA + Malonyl-acyl-carrierprotein-  (cytosol)
   Genes: peg.2110

11. butyryl-[acyl-carrier protein]:malonyl-[acyl-carrier-protein], EC 2.3.1.41
   H+ + Butyryl-ACP + Malonyl-acyl-carrierprotein- -> CO2 + 3-Oxohexanoyl-[acp] + ACP  (cytosol)
   Genes: peg.2786 and peg.2789

12. (3R)-3-Hydroxyhexanoyl-[acyl-carrier-protein]:NADP+ oxidoreductase, EC 1.1.1.100
   NADP + D-3-Hydroxyhexanoyl-[acp] <-> NADPH + H+ + 3-Oxohexanoyl-[acp]  (cytosol)
   Genes: peg.2787

13. Tetradecanoyl-[acyl-carrier protein]:malonyl-[acyl-carrier-protein], EC 2.3.1.41
   H+ + Myristoyl-ACP + Malonyl-acyl-carrierprotein- -> CO2 + 3-oxohexadecanoyl-acp + ACP  (cytosol)
   Genes: peg.2786 and peg.2789

14. (3R)-3-Hydroxypalmitoyl-[acyl-carrier-protein]:NADP+ oxidoreductase, EC 1.1.1.100
   NADP + R-3-hydroxypalmitoyl-acyl-carrierprotein- <-> NADPH + H+ + 3-oxohexadecanoyl-acp  (cytosol)
   Genes: peg.2787

15. hexanoyl-[acyl-carrier protein]:malonyl-[acyl-carrier-protein], EC 2.3.1.41
   H+ + Hexanoyl-ACP + Malonyl-acyl-carrierprotein- -> CO2 + 3-oxooctanoyl-acp + ACP  (cytosol)
   Genes: peg.2786 and peg.2789

16. (3R)-3-Hydroxyoctanoyl-[acyl-carrier-protein]:NADP+ oxidoreductase, EC 1.1.1.100
   NADP + (R)-3-Hydroxyoctanoyl-[acyl-carrier protein] <-> NADPH + H+ + 3-oxooctanoyl-acp  (cytosol)
   Genes: peg.2787

17. dodecanoyl-[acyl-carrier-protein]:malonyl-[acyl-carrier-protein], EC 2.3.1.41
   H+ + Dodecanoyl-ACP + Malonyl-acyl-carrierprotein- -> CO2 + 3-oxotetradecanoyl-acp + ACP  (cytosol)
   Genes: peg.2786 and peg.2789

18. (3R)-3-Hydroxytetradecanoyl-[acyl-carrier-protein]:NADP+, EC 1.1.1.100
   NADP + HMA <-> NADPH + H+ + 3-oxotetradecanoyl-acp  (cytosol)
   Genes: peg.2787

19. Octanoyl-[acyl-carrier protein]:malonyl-[acyl-carrier-protein], EC 2.3.1.41
   H+ + Octanoyl-ACP + Malonyl-acyl-carrierprotein- -> CO2 + 3-oxodecanoyl-acp + ACP  (cytosol)
   Genes: peg.2786 and peg.2789

20. (3R)-3-Hydroxybutanoyl-[acyl-carrier-protein] hydro-lyase, EC 2.3.1.85
   D-3-Hydroxyhexanoyl-[acp] <-> H2O + (2E)-Hexenoyl-[acp]  (cytosol)
   Genes: peg.1747

21. Hexanoyl-[acyl-carrier protein]:malonyl-CoA, EC 1.3.1.9
   NADH + H+ + (2E)-Hexenoyl-[acp] -> NAD + Hexanoyl-ACP  (cytosol)
   Genes: peg.25

22. (3R)-3-Hydroxypalmitoyl-[acyl-carrier-protein] hydro-lyase, EC 2.3.1.85
   R-3-hydroxypalmitoyl-acyl-carrierprotein- <-> H2O + (2E)-Hexadecenoyl-[acp]  (cytosol)
   Genes: peg.1747

23. Hexadecanoyl-[acyl-carrier protein]:malonyl-CoA, EC 1.3.1.9
   NADH + H+ + (2E)-Hexadecenoyl-[acp] -> NAD + hexadecanoyl-acp  (cytosol)
   Genes: peg.25

24. (3R)-3-Hydroxybutanoyl-[acyl-carrier-protein] hydro-lyase, EC 4.2.1.58
   (R)-3-Hydroxybutanoyl-[acyl-carrier protein] <-> H2O + But-2-enoyl-[acyl-carrier protein]  (cytosol)
   Genes: peg.1747

25. Butyryl-[acyl-carrier protein]:malonyl-CoA, EC 1.3.1.9
   NADH + H+ + But-2-enoyl-[acyl-carrier protein] -> NAD + Butyryl-ACP  (cytosol)
   Genes: peg.25

26. (3R)-3-Hydroxypalmitoyl-[acyl-carrier-protein] hydro-lyase, EC 2.3.1.85
   HMA <-> H2O + (2E)-Tetradecenoyl-[acp]  (cytosol)
   Genes: peg.1747

27. Tetradecanoyl-[acyl-carrier protein]:malonyl-CoA, EC 1.3.1.9
   NADH + H+ + (2E)-Tetradecenoyl-[acp] -> NAD + Myristoyl-ACP  (cytosol)
   Genes: peg.25

28. (3R)-3-Hydroxybutanoyl-[acyl-carrier-protein] hydro-lyase, EC 2.3.1.85
   (R)-3-Hydroxyoctanoyl-[acyl-carrier protein] <-> H2O + (2E)-Octenoyl-[acp]  (cytosol)
   Genes: peg.1747

29. Octanoyl-[acyl-carrier protein]:malonyl-CoA, EC 1.3.1.9
   NADH + H+ + (2E)-Octenoyl-[acp] -> NAD + Octanoyl-ACP  (cytosol)
   Genes: peg.25

30. (3R)-3-Hydroxybutanoyl-[acyl-carrier-protein] hydro-lyase, EC 2.3.1.85
   D-3-Hydroxydodecanoyl-[acp] <-> H2O + (2E)-Dodecenoyl-[acp]  (cytosol)
   Genes: peg.1747

31. Dodecanoyl-[acyl-carrier protein]:malonyl-CoA, EC 1.3.1.9
   NADH + H+ + (2E)-Dodecenoyl-[acp] -> NAD + Dodecanoyl-ACP  (cytosol)
   Genes: peg.25

32. Acetyl-CoA:carbon-dioxide ligase (ADP-forming), EC 6.4.1.2
   Acetyl-CoA + Carboxybiotin-carboxyl-carrier protein <-> Malonyl-CoA + Holo-[carboxylase]  (cytosol)
   Genes: peg.1148

33. biotin-carboxyl-carrier-protein:carbon-dioxide ligase (ADP-forming), EC 6.3.4.14
   ATP + H2CO3 + Holo-[carboxylase] <-> ADP + Phosphate + H+ + Carboxybiotin-carboxyl-carrier protein  (cytosol)
   Genes: (peg.1147 and peg.2230) or (peg.1147 and peg.2909)

Genes: peg.25, peg.2786, peg.2789, peg.2787, peg.1747, peg.1148, peg.2327, peg.1147, peg.2230, peg.2909, peg.2110

Subsystem: Fatty Acid Biosynthesis FASII